lane821s003035_bin.1.p (franciscozorrilla/soil_auxo): Fructose and mannose metabolism
Organism: an organism or community that the file does not name
3 reactions and 3 genes.
The model file names no subsystems; reactions are grouped by the subsystem or pathway that their identifiers have in BiGG, VMH, KEGG or MetaCyc, so a group may be only a fragment of its pathway.

1. A6PAG
   ATP + D-Galactose -> ADP + D-Galactose 6-phosphate + H+  (cytosol)

2. D Fructose 1 phosphate D glyceraldehyde 3 phosphate lyase (FBA2), EC 4.1.2.13
   D-Fructose 1-phosphate <-> Dihydroxyacetone phosphate + D-Glyceraldehyde  (cytosol)
   Genes: NODE_3_length_846131_cov_785_661215_116 or NODE_4_length_442511_cov_1292_584951_24
   Rhea 30851, 30852; KEGG R02568; MetaNetX MNXR99460

3. Mannose 1 phosphate guanylyltransferase (MAN1PT), EC 2.7.7.13
   GTP + H+ + D-Mannose 1-phosphate -> GDP-D-mannose + Diphosphate  (cytosol)
   Genes: NODE_1_length_1547047_cov_986_860280_600
   Rhea 15229, 15230; KEGG R00885; MetaNetX MNXR101375

Genes: NODE_3_length_846131_cov_785_661215_116, NODE_4_length_442511_cov_1292_584951_24, NODE_1_length_1547047_cov_986_860280_600